Teichoic acid biosynthesis - Escherichia coli O145:H28 RM13516 (EHEC)
KEGG pathway ecoh00552
Organism: Escherichia coli O145:H28 RM13516 (EHEC) (Prokaryotes > Bacteria > Enterobacteria > Escherichia)
Projected from a reference pathway through KEGG orthologs, so not all of it need apply to this organism.
Class: Metabolism > Glycan biosynthesis and metabolism

Teichoic acids (TAs) are a class of cell surface glycopolymers found in the cell wall of Gram-positive bacteria. They are anionic polymers consisting of glycerol phosphate (GroP) or ribitol phosphate (RboP) repeat units linked by phosphodiester bonds. There are two types of teichoic acids: wall teichoic acid (WTA), which is attached to peptidoglycan by a disaccharide linkage unit, and lipoteichoic acid (LTA), which is attached to the plasma membrane by the Glc-DAG anchor. The repat units of both WTA and LTA may further be modified by glycosyl residues and/or D-alanine esters, generating structural variations.

Reactions:
  di-trans,poly-cis-Undecaprenyl diphosphate => di-trans,poly-cis-Undecaprenyl phosphate. di-trans,poly-cis-Undecaprenyl diphosphate + H2O <=> di-trans,poly-cis-Undecaprenyl phosphate + Orthophosphate (R05627, EC 3.6.1.27). Catalysed by undecaprenyl-diphosphatase: uppP (ECRM13516_3820); undecaprenyl-diphosphatase: ybjG (ECRM13516_0873).
  UDP-N-acetyl-D-glucosamine + di-trans,poly-cis-Undecaprenyl phosphate => N-Acetyl-alpha-D-glucosaminyl-diphospho-ditrans,octacis-undecaprenol. UDP-N-acetyl-D-glucosamine + di-trans,poly-cis-Undecaprenyl phosphate <=> N-Acetyl-alpha-D-glucosaminyl-diphospho-ditrans,octacis-undecaprenol + UMP (R12859, EC 2.7.8.33). Catalysed by UDP-GlcNAc:undecaprenyl-phosphate/decaprenyl-phosphate GlcNAc-1-phosphate transferase: rfe (ECRM13516_4629).

Compounds on the reference map, across all species:
UDP-N-acetyl-alpha-D-glucosamine; Choline; D-Alanine; CDP-choline; Phosphatidylglycerol; CDP-glycerol; Choline phosphate; 1,2-Diacyl-sn-glycerol; CDP-ribitol; di-trans,poly-cis-Undecaprenyl diphosphate; UDP-2-acetamido-4-dehydro-2,6-dideoxyglucose; di-trans,poly-cis-Undecaprenyl phosphate; N-Acetyl-beta-D-mannosaminyl-(1->4)-N-acetyl-alpha-D-glucosaminyl-diphospho-ditrans,octacis-undecaprenol; UDP-D-glucose; UDP-D-galactose; UDP-N-acetyl-D-glucosamine; UDP-N-acetyl-D-galactosamine; UDP-N-acetyl-D-mannosamine; beta-GlcNAc-P-undecaprenol; N-Acetyl-alpha-D-glucosaminyl-diphospho-ditrans,octacis-undecaprenol; 4-O-[(2R)-1-Glycerophospho]-N-acetyl-beta-D-mannosaminyl-(1->4)-N-acetyl-alpha-D-glucosaminyl-diphospho-ditrans,octacis-undecaprenol; PolyGroP-WTA; alpha-Glycosylated WTA; Und-PP-GlcNAc-ManNAc-GroP-RboP; PolyRboP-WTA; beta-Glycosylated WTA; (Ala)1 (Glc)1 (GlcNAc)1 (Gro)1 (ManNAc)1 (Rib-ol)2 (*)1 (P)3 (PP-Und)1; (GlcNAc)1 (Gro)2 (ManNAc)1 (P)2 (PP-Und)1; (GlcNAc)1 (Gro)2 (ManNAc)1 (Rib-ol)1 (*)1 (P)3 (PP-Und)1; alpha-O-GlcNAcylated WTA; (Ala)1 (GlcNAc)2 (Gro)2 (ManNAc)1 (Rib-ol)1 (*)1 (P)3 (PP-Und)1; beta-O-GlcNAcylated WTA; (Ala)1 (GlcNAc)2 (Gro)2 (ManNAc)1 (Rib-ol)1 (*)1 (P)3 (PP-Und)1; (GlcNAc)2 (Gro)2 (ManNAc)1 (Rib-ol)1 (*)1 (P)3 (PP-Und)1; (Ala)1 (GlcNAc)2 (Gro)2 (ManNAc)1 (Rib-ol)1 (*)1 (P)3 (PP-Und)1; (Ala)1 (Glc)1 (GlcNAc)1 (Gro)2 (ManNAc)1 (*)1 (P)2 (PP-Und)1; beta-Glc-DAG; Glc2-DAG; GroP-Glc2DAG; Polyglycerolphosphate lipoteichoic acid; (DAG)1 (Glc)2 (GlcNAc)1 (Gro)2 (*)1 (P)2; (Ala)1 (DAG)1 (Glc)2 (GlcNAc)1 (Gro)2 (*)1 (P)2; alpha-Glc-DAG; GalGlc-DAG; GroP-Gal-Glc-DAG; Polyglycerolphosphate lipoteichoic acid; Und-P-Gal; (DAG)1 (Gal)2 (Glc)1 (Gro)2 (*)1 (P)2; (Ala)1 (DAG)1 (Gal)2 (Glc)1 (Gro)2 (*)1 (P)2; UDP-AATGal; (FucNAc4N)1 (PP-Und)1; (FucNAc4N)1 (Glc)1 (PP-Und)1; (FucNAc4N)1 (Glc)1 (Rib-ol)1 (P)1 (PP-Und)1; (FucNAc4N)1 (GalNAc)1 (Glc)1 (Rib-ol)1 (P)1 (PP-Und)1; (FucNAc4N)1 (GalNAc)2 (Glc)1 (Rib-ol)1 (P)1 (PP-Und)1; (Cho)1 (FucNAc4N)1 (GalNAc)2 (Glc)1 (Rib-ol)1 (P)2 (PP-Und)1; (Cho)2 (FucNAc4N)1 (GalNAc)2 (Glc)1 (Rib-ol)1 (P)3 (PP-Und)1; (Cho)4 (FucNAc4N)2 (GalNAc)4 (Glc)2 (Rib-ol)2 (*)1 (P)6 (PP-Und)1; (Cho)4 (DAG)1 (FucNAc4N)2 (GalNAc)4 (Glc)3 (Rib-ol)2 (*)1 (P)6

Related pathways:
  Glycerolipid metabolism; Terpenoid backbone biosynthesis
